One subsystem of bin26.mdl (vicru93/Community-scale-metabolic-modelling-in-AD), a genome-scale metabolic model of an organism or community that the file does not name: 6 reactions and 17 genes.
The model file names no subsystems; reactions are grouped by the subsystem or pathway that their identifiers have in BiGG, VMH, KEGG or MetaCyc, so a group may be only a fragment of its pathway.

1. Lactose galactohydrolase, EC 3.2.1.23, 3.2.1.108
   H2O + LACT ⇌ D-Glucose + Galactose  (cytosol)
   Genes: bin26.fa_assembly.RAST.CDS.2248 and bin26.fa_assembly.RAST.CDS.2248_mRNA

2. Amylomaltase (maltohexaose), EC 2.4.1.25
   Maltose + Maltohexaose ⇌ D-Glucose + Maltoheptaose  (cytosol)
   Genes: bin26.fa_assembly.RAST.CDS.1923 and bin26.fa_assembly.RAST.CDS.2171 and bin26.fa_assembly.RAST.CDS.1810 and bin26.fa_assembly.RAST.CDS.1923_mRNA and bin26.fa_assembly.RAST.CDS.2171_mRNA and bin26.fa_assembly.RAST.CDS.1810_mRNA

3. Acetyl-CoA:maltose O-acetyltransferase, EC 2.3.1.79
   Acetyl-CoA + Maltose → CoA + Acetyl-maltose  (cytosol)
   Genes: bin26.fa_assembly.RAST.CDS.972 and bin26.fa_assembly.RAST.CDS.972_mRNA

4. D-mannose-6-phosphate aldose-ketose-isomerase, EC 5.3.1.8
   D-mannose-6-phosphate ⇌ D-fructose-6-phosphate  (cytosol)
   Genes: bin26.fa_assembly.RAST.CDS.1827 and bin26.fa_assembly.RAST.CDS.1506 and bin26.fa_assembly.RAST.CDS.1506_mRNA

5. Maltodextrin phosphorylase (maltohexaose)
   Phosphate + Maltohexaose ⇌ Glucose-1-phosphate + Maltopentaose  (cytosol)
   Genes: bin26.fa_assembly.RAST.CDS.1811 and bin26.fa_assembly.RAST.CDS.1089 and bin26.fa_assembly.RAST.CDS.1089_mRNA and bin26.fa_assembly.RAST.CDS.1811_mRNA

6. Maltodextrin phosphorylase (maltopentaose)
   Phosphate + Maltopentaose ⇌ Glucose-1-phosphate + Maltotetraose  (cytosol)
   Genes: bin26.fa_assembly.RAST.CDS.1811 and bin26.fa_assembly.RAST.CDS.1089 and bin26.fa_assembly.RAST.CDS.1089_mRNA and bin26.fa_assembly.RAST.CDS.1811_mRNA

Genes: bin26.fa_assembly.RAST.CDS.2248, bin26.fa_assembly.RAST.CDS.2248_mRNA, bin26.fa_assembly.RAST.CDS.1811, bin26.fa_assembly.RAST.CDS.1089, bin26.fa_assembly.RAST.CDS.1089_mRNA, bin26.fa_assembly.RAST.CDS.1811_mRNA, bin26.fa_assembly.RAST.CDS.972, bin26.fa_assembly.RAST.CDS.972_mRNA, bin26.fa_assembly.RAST.CDS.1827, bin26.fa_assembly.RAST.CDS.1506, bin26.fa_assembly.RAST.CDS.1506_mRNA, bin26.fa_assembly.RAST.CDS.1923, bin26.fa_assembly.RAST.CDS.2171, bin26.fa_assembly.RAST.CDS.1810, bin26.fa_assembly.RAST.CDS.1923_mRNA, bin26.fa_assembly.RAST.CDS.2171_mRNA, bin26.fa_assembly.RAST.CDS.1810_mRNA

Subsystem: Alternate Carbon Metabolism